One subsystem of AGORA2 Streptococcus thermophilus LMG 18311, a genome-scale metabolic model of Streptococcus thermophilus LMG 18311, version 2.01: 127 reactions and 118 genes.

1. 4-aminobenzoic acid transport via proton symport
   4-Aminobenzoate [extracellular space] + H+ [extracellular space] -> 4-Aminobenzoate [cytosol] + H+ [cytosol]

2. Transport of 4-Aminobutyrate  via Proton Symport, Reversible
   4-Aminobutanoate [extracellular space] + H+ [extracellular space] <-> 4-Aminobutanoate [cytosol] + H+ [cytosol]
   MetaNetX MNXR94994

3. Acetaldehyde Reversible Transport
   Acetaldehyde [extracellular space] <-> Acetaldehyde [cytosol]
   MetaNetX MNXR95212

4. R acetoin diffusion
   (R)-Acetoin [extracellular space] <-> (R)-Acetoin [cytosol]

5. acetate transporter
   Acetate [extracellular space] <-> Acetate [cytosol]

6. Adenosylcobalamin transport via ABC system
   Adenosylcobalamin [extracellular space] + ATP [cytosol] + H2O [cytosol] -> Adenosylcobalamin [cytosol] + ADP [cytosol] + H+ [cytosol] + phosphate [cytosol]
   Genes: 264199.4.724_58.peg
   MetaNetX MNXR79875

7. L-alanyl-L-aspartate transport via ABC system
   L-alanyl-L-aspartate [extracellular space] + ATP [cytosol] + H2O [cytosol] -> ADP [cytosol] + L-alanyl-L-aspartate [cytosol] + H+ [cytosol] + phosphate [cytosol]
   Genes: 264199.4.peg.128 or (264199.4.peg.1412 and 264199.4.peg.1413 and 264199.4.peg.1414 and 264199.4.peg.1416 and 264199.4.peg.1418 and 264199.4.peg.1420) or (264199.4.peg.175 and 264199.4.peg.176 and 264199.4.peg.178 and 264199.4.peg.179 and 264199.4.peg.180 and 264199.4.peg.181 and 264199.4.peg.182 and 264199.4.peg.183 and 264199.4.peg.184 and 264199.4.peg.185) or (264199.4.peg.1793 and 264199.4.peg.1794)
   MetaNetX MNXR66728

8. L-alanyl-L-glutamine transport via ABC system
   L-alanyl-L-glutamine [extracellular space] + ATP [cytosol] + H2O [cytosol] -> ADP [cytosol] + L-alanyl-L-glutamine [cytosol] + H+ [cytosol] + phosphate [cytosol]
   Genes: 264199.4.peg.128 or (264199.4.peg.1412 and 264199.4.peg.1413 and 264199.4.peg.1414 and 264199.4.peg.1416 and 264199.4.peg.1418 and 264199.4.peg.1420) or (264199.4.peg.175 and 264199.4.peg.176 and 264199.4.peg.178 and 264199.4.peg.179 and 264199.4.peg.180 and 264199.4.peg.181 and 264199.4.peg.182 and 264199.4.peg.183 and 264199.4.peg.184 and 264199.4.peg.185) or (264199.4.peg.1793 and 264199.4.peg.1794)
   MetaNetX MNXR66733

9. L-alanyl-L-glutamate transport via ABC system
   L-alanyl-L-glutamate [extracellular space] + ATP [cytosol] + H2O [cytosol] -> ADP [cytosol] + L-alanyl-L-glutamate [cytosol] + H+ [cytosol] + phosphate [cytosol]
   Genes: 264199.4.peg.128 or (264199.4.peg.1412 and 264199.4.peg.1413 and 264199.4.peg.1414 and 264199.4.peg.1416 and 264199.4.peg.1418 and 264199.4.peg.1420) or (264199.4.peg.175 and 264199.4.peg.176 and 264199.4.peg.178 and 264199.4.peg.179 and 264199.4.peg.180 and 264199.4.peg.181 and 264199.4.peg.182 and 264199.4.peg.183 and 264199.4.peg.184 and 264199.4.peg.185) or (264199.4.peg.1793 and 264199.4.peg.1794)
   MetaNetX MNXR27782

10. L-alanylglycine transport via ABC system
   L-alanylglycine [extracellular space] + ATP [cytosol] + H2O [cytosol] -> ADP [cytosol] + L-alanylglycine [cytosol] + H+ [cytosol] + phosphate [cytosol]
   Genes: 264199.4.peg.128 or (264199.4.peg.1412 and 264199.4.peg.1413 and 264199.4.peg.1414 and 264199.4.peg.1416 and 264199.4.peg.1418 and 264199.4.peg.1420) or (264199.4.peg.175 and 264199.4.peg.176 and 264199.4.peg.178 and 264199.4.peg.179 and 264199.4.peg.180 and 264199.4.peg.181 and 264199.4.peg.182 and 264199.4.peg.183 and 264199.4.peg.184 and 264199.4.peg.185) or (264199.4.peg.1793 and 264199.4.peg.1794)
   MetaNetX MNXR66734

11. L-alanyl-L-histidine transport via ABC system
   L-alanyl-L-histidine [extracellular space] + ATP [cytosol] + H2O [cytosol] -> ADP [cytosol] + L-alanyl-L-histidine [cytosol] + H+ [cytosol] + phosphate [cytosol]
   Genes: 264199.4.peg.128 or (264199.4.peg.1412 and 264199.4.peg.1413 and 264199.4.peg.1414 and 264199.4.peg.1416 and 264199.4.peg.1418 and 264199.4.peg.1420) or (264199.4.peg.175 and 264199.4.peg.176 and 264199.4.peg.178 and 264199.4.peg.179 and 264199.4.peg.180 and 264199.4.peg.181 and 264199.4.peg.182 and 264199.4.peg.183 and 264199.4.peg.184 and 264199.4.peg.185) or (264199.4.peg.1793 and 264199.4.peg.1794)
   MetaNetX MNXR66735

12. L-alanyl-L-leucine transport via ABC system
   L-alanyl-L-leucine [extracellular space] + ATP [cytosol] + H2O [cytosol] -> ADP [cytosol] + L-alanyl-L-leucine [cytosol] + H+ [cytosol] + phosphate [cytosol]
   Genes: 264199.4.peg.128 or (264199.4.peg.1412 and 264199.4.peg.1413 and 264199.4.peg.1414 and 264199.4.peg.1416 and 264199.4.peg.1418 and 264199.4.peg.1420) or (264199.4.peg.175 and 264199.4.peg.176 and 264199.4.peg.178 and 264199.4.peg.179 and 264199.4.peg.180 and 264199.4.peg.181 and 264199.4.peg.182 and 264199.4.peg.183 and 264199.4.peg.184 and 264199.4.peg.185) or (264199.4.peg.1793 and 264199.4.peg.1794)
   MetaNetX MNXR66736

13. L-alanyl-L-threonine transport via ABC system
   L-alanyl-L-threonine [extracellular space] + ATP [cytosol] + H2O [cytosol] -> ADP [cytosol] + L-alanyl-L-threonine [cytosol] + H+ [cytosol] + phosphate [cytosol]
   Genes: 264199.4.peg.128 or (264199.4.peg.1412 and 264199.4.peg.1413 and 264199.4.peg.1414 and 264199.4.peg.1416 and 264199.4.peg.1418 and 264199.4.peg.1420) or (264199.4.peg.175 and 264199.4.peg.176 and 264199.4.peg.178 and 264199.4.peg.179 and 264199.4.peg.180 and 264199.4.peg.181 and 264199.4.peg.182 and 264199.4.peg.183 and 264199.4.peg.184 and 264199.4.peg.185) or (264199.4.peg.1793 and 264199.4.peg.1794)
   MetaNetX MNXR79909

14. arbutin transport via PEP:Pyr PTS
   Arbutin [extracellular space] + Phosphoenolpyruvate [cytosol] -> Arbutin 6-phosphate [cytosol] + Pyruvate [cytosol]
   Genes: 264199.4.peg.1246 and 264199.4.peg.1247 and 264199.4.peg.516 and 264199.4.peg.517 and 264199.4.peg.518
   MetaNetX MNXR27756

15. L-arginine transport via ABC system, EC 3.6.3.21
   L-arginine [extracellular space] + ATP [cytosol] + H2O [cytosol] -> ADP [cytosol] + L-arginine [cytosol] + H+ [cytosol] + phosphate [cytosol]
   Genes: 264199.4.166_30.peg
   MetaNetX MNXR785

16. L arginine transport in via proton symport
   L-arginine [extracellular space] + H+ [extracellular space] -> L-arginine [cytosol] + H+ [cytosol]
   Genes: 264199.4.peg.590
   MetaNetX MNXR786

17. Biotin transport via ABC system
   ATP [cytosol] + Biotin [extracellular space] + H2O [cytosol] -> ADP [cytosol] + Biotin [cytosol] + H+ [cytosol] + phosphate [cytosol]
   Genes: 264199.4.1292_16.peg
   MetaNetX MNXR27598

18. Benzamide transport via proton symport
   Benzamide [extracellular space] + H+ [extracellular space] <-> Benzamide [cytosol] + H+ [cytosol]

19. beta-glucuronidase reaction product export Benzoate
   benzoate [cytosol] -> benzoate [extracellular space]

20. calcium transport via ABC system, EC 3.6.3, 3.6.3.8
   ATP [cytosol] + calcium(2+) [extracellular space] + H2O [cytosol] -> ADP [cytosol] + calcium(2+) [cytosol] + H+ [cytosol] + phosphate [cytosol]
   MetaNetX MNXR1035

21. cadmium transport out via ABC system, EC 3.6.3.3, 3.6.3.46
   ATP [cytosol] + Cadmium [cytosol] + H2O [cytosol] -> ADP [cytosol] + Cadmium [extracellular space] + H+ [cytosol] + phosphate [cytosol]
   Genes: 264199.4.peg.778 or 264199.4.peg.836
   MetaNetX MNXR19981

22. cadmium transport out via antiport, reversible
   Cadmium [cytosol] + H+ [extracellular space] + potassium [extracellular space] <-> Cadmium [extracellular space] + H+ [cytosol] + potassium [cytosol]
   Genes: 264199.4.peg.926
   MetaNetX MNXR79902

23. potassium transport via uniport reversible (facilitated diffusion)
   potassium [extracellular space] <-> potassium [cytosol]
   MetaNetX MNXR3189

24. potassium proton antiporter irreversible
   H+ [extracellular space] + potassium [cytosol] -> H+ [cytosol] + potassium [extracellular space]
   Genes: (264199.4.peg.271 and 264199.4.peg.272) or (264199.4.peg.321 and 264199.4.peg.322)

25. Zinc transport out via antiport
   H+ [extracellular space] + potassium [extracellular space] + Zinc [cytosol] <-> H+ [cytosol] + potassium [cytosol] + Zinc [extracellular space]
   Genes: 264199.4.peg.926
   MetaNetX MNXR27629

26. zinc transport via ABC system, EC 3.6.3.5
   ATP [cytosol] + H2O [cytosol] + Zinc [extracellular space] -> ADP [cytosol] + H+ [cytosol] + phosphate [cytosol] + Zinc [cytosol]
   Genes: 264199.4.peg.193 and 264199.4.peg.194
   MetaNetX MNXR5385

27. L-cysteinylglycine transport via ABC system
   ATP [cytosol] + L-cysteinylglycine [extracellular space] + H2O [cytosol] -> ADP [cytosol] + L-cysteinylglycine [cytosol] + H+ [cytosol] + phosphate [cytosol]
   Genes: 264199.4.peg.128 or (264199.4.peg.1412 and 264199.4.peg.1413 and 264199.4.peg.1414 and 264199.4.peg.1416 and 264199.4.peg.1418 and 264199.4.peg.1420) or (264199.4.peg.175 and 264199.4.peg.176 and 264199.4.peg.178 and 264199.4.peg.179 and 264199.4.peg.180 and 264199.4.peg.181 and 264199.4.peg.182 and 264199.4.peg.183 and 264199.4.peg.184 and 264199.4.peg.185) or (264199.4.peg.1793 and 264199.4.peg.1794)
   MetaNetX MNXR1130

28. CO2 Transporter via Diffusion
   CO2 [extracellular space] <-> CO2 [cytosol]
   MetaNetX MNXR96810

29. cobalt transport in/out via permease (no H+)
   Co2+ [cytosol] <-> Co2+ [extracellular space]
   Genes: 264199.4.peg.1540 or 264199.4.peg.1725
   MetaNetX MNXR82021

30. L-cysteine transport via ABC system, EC 3.6.3.21
   ATP [cytosol] + L-cysteine [extracellular space] + H2O [cytosol] -> ADP [cytosol] + L-cysteine [cytosol] + H+ [cytosol] + phosphate [cytosol]
   Genes: 264199.4.1629_20.peg or 264199.4.1630_19.peg or 264199.4.297_19.peg or 264199.4.302_19.peg
   MetaNetX MNXR1366

31. diacetyl transport out via proton antiport
   Diacetyl [cytosol] + H+ [extracellular space] -> Diacetyl [extracellular space] + H+ [cytosol]

32. Gemcitabine (2,2-difluorodeoxycytidine) Purine nucleoside ABC transporter
   ATP [cytosol] + Gemcitabine [extracellular space] + H2O [cytosol] -> ADP [cytosol] + Gemcitabine [cytosol] + H+ [cytosol] + phosphate [cytosol]
   Genes: 264199.4.807_25.peg

33. 2,2-Difluorodeoxyuridine export
   2,2-Difluorodeoxyuridine [cytosol] -> 2,2-Difluorodeoxyuridine [extracellular space]
   Genes: 264199.4.807_25.peg

34. ethanol reversible transport via proton symport
   Ethanol [extracellular space] + H+ [extracellular space] <-> Ethanol [cytosol] + H+ [cytosol]

35. iron (II) transport via ABC system
   ATP [cytosol] + Fe2+ [extracellular space] + H2O [cytosol] -> ADP [cytosol] + Fe2+ [cytosol] + H+ [cytosol] + phosphate [cytosol]
   Genes: 264199.4.peg.616
   MetaNetX MNXR2211

36. iron (III) transport via ABC system, EC 3.6.3.30
   ATP [cytosol] + Fe3+ [extracellular space] + H2O [cytosol] -> ADP [cytosol] + Fe3+ [cytosol] + H+ [cytosol] + phosphate [cytosol]
   MetaNetX MNXR2227

37. iron III transport
   Fe3+ [extracellular space] -> Fe3+ [cytosol]
   Genes: 264199.4.peg.1016 and 264199.4.peg.1017
   MetaNetX MNXR2228

38. Ferrichrome transport via ABC module
   ATP [cytosol] + Ferrichrome [extracellular space] + H2O [cytosol] -> ADP [cytosol] + Ferrichrome [cytosol] + H+ [cytosol] + phosphate [cytosol]
   Genes: 264199.4.peg.1019
   MetaNetX MNXR2233

39. Folate secretion
   Folate [cytosol] -> Folate [extracellular space]

40. formate transport via diffusion
   Formate [extracellular space] <-> Formate [cytosol]

41. D-fructose transport via PEP:Pyr PTS
   D-Fructose [extracellular space] + Phosphoenolpyruvate [cytosol] -> D-Fructose 1-phosphate [cytosol] + Pyruvate [cytosol]
   Genes: 264199.4.peg.1246 and 264199.4.peg.1247 and 264199.4.peg.407 and 264199.4.peg.408 and 264199.4.peg.409 and 264199.4.peg.410
   MetaNetX MNXR82881

42. D-glucose transport via ABC system, EC 3.6.3.17
   ATP [cytosol] + D-glucose [extracellular space] + H2O [cytosol] -> ADP [cytosol] + D-glucose [cytosol] + H+ [cytosol] + phosphate [cytosol]
   MetaNetX MNXR93922

43. D-glucose transport via PEP:Pyr PTS
   D-glucose [extracellular space] + Phosphoenolpyruvate [cytosol] -> D-Glucose 6-phosphate [cytosol] + Pyruvate [cytosol]
   Genes: (264199.4.peg.197 and 264199.4.peg.198 and 264199.4.peg.199) or (264199.4.peg.197 and 264199.4.peg.199)
   MetaNetX MNXR93928

44. L-glutamine transport via ABC system, EC 3.6.3.21
   ATP [cytosol] + L-glutamine [extracellular space] + H2O [cytosol] -> ADP [cytosol] + L-glutamine [cytosol] + H+ [cytosol] + phosphate [cytosol]
   Genes: 264199.4.1467_26_26_25.peg or 264199.4.1467_26_26_25.peg or 264199.4.1468_24.peg
   MetaNetX MNXR2704

45. L-glutamate transport via proton symport, reversible
   L-glutamate [extracellular space] + H+ [extracellular space] <-> L-glutamate [cytosol] + H+ [cytosol]
   MetaNetX MNXR31615

46. Glycyl-L-asparagine transport via ABC system
   ATP [cytosol] + Glycyl-L-asparagine [extracellular space] + H2O [cytosol] -> ADP [cytosol] + Glycyl-L-asparagine [cytosol] + H+ [cytosol] + phosphate [cytosol]
   Genes: 264199.4.peg.128 or (264199.4.peg.1412 and 264199.4.peg.1413 and 264199.4.peg.1414 and 264199.4.peg.1416 and 264199.4.peg.1418 and 264199.4.peg.1420) or (264199.4.peg.175 and 264199.4.peg.176 and 264199.4.peg.178 and 264199.4.peg.179 and 264199.4.peg.180 and 264199.4.peg.181 and 264199.4.peg.182 and 264199.4.peg.183 and 264199.4.peg.184 and 264199.4.peg.185) or (264199.4.peg.1793 and 264199.4.peg.1794)
   MetaNetX MNXR66738

47. Glycyl-L-aspartate transport via ABC system
   ATP [cytosol] + Glycyl-L-aspartate [extracellular space] + H2O [cytosol] -> ADP [cytosol] + Glycyl-L-aspartate [cytosol] + H+ [cytosol] + phosphate [cytosol]
   Genes: 264199.4.peg.128 or (264199.4.peg.1412 and 264199.4.peg.1413 and 264199.4.peg.1414 and 264199.4.peg.1416 and 264199.4.peg.1418 and 264199.4.peg.1420) or (264199.4.peg.175 and 264199.4.peg.176 and 264199.4.peg.178 and 264199.4.peg.179 and 264199.4.peg.180 and 264199.4.peg.181 and 264199.4.peg.182 and 264199.4.peg.183 and 264199.4.peg.184 and 264199.4.peg.185) or (264199.4.peg.1793 and 264199.4.peg.1794)
   MetaNetX MNXR66732

48. Glycine betaine transport via ABC system
   ATP [cytosol] + glycine betaine [extracellular space] + H2O [cytosol] -> ADP [cytosol] + glycine betaine [cytosol] + H+ [cytosol] + phosphate [cytosol]
   Genes: 264199.4.peg.1293 and 264199.4.peg.1294 and 264199.4.peg.1295 and 264199.4.peg.1296
   MetaNetX MNXR2744

49. Gly-Cys ABC transporter
   ATP [cytosol] + Gly-Cys [extracellular space] + H2O [cytosol] -> ADP [cytosol] + Gly-Cys [cytosol] + H+ [cytosol] + phosphate [cytosol]
   Genes: 264199.4.peg.128 or (264199.4.peg.1412 and 264199.4.peg.1413 and 264199.4.peg.1414 and 264199.4.peg.1416 and 264199.4.peg.1418 and 264199.4.peg.1420) or (264199.4.peg.175 and 264199.4.peg.176 and 264199.4.peg.178 and 264199.4.peg.179 and 264199.4.peg.180 and 264199.4.peg.181 and 264199.4.peg.182 and 264199.4.peg.183 and 264199.4.peg.184 and 264199.4.peg.185) or (264199.4.peg.1793 and 264199.4.peg.1794)
   MetaNetX MNXR29608

50. Glycyl-L-glutamine transport via ABC system
   ATP [cytosol] + Glycyl-L-glutamine [extracellular space] + H2O [cytosol] -> ADP [cytosol] + Glycyl-L-glutamine [cytosol] + H+ [cytosol] + phosphate [cytosol]
   Genes: 264199.4.peg.128 or (264199.4.peg.1412 and 264199.4.peg.1413 and 264199.4.peg.1414 and 264199.4.peg.1416 and 264199.4.peg.1418 and 264199.4.peg.1420) or (264199.4.peg.175 and 264199.4.peg.176 and 264199.4.peg.178 and 264199.4.peg.179 and 264199.4.peg.180 and 264199.4.peg.181 and 264199.4.peg.182 and 264199.4.peg.183 and 264199.4.peg.184 and 264199.4.peg.185) or (264199.4.peg.1793 and 264199.4.peg.1794)
   MetaNetX MNXR66739

51. Glycyl-L-glutamate transport via ABC system
   ATP [cytosol] + Glycyl-L-glutamate [extracellular space] + H2O [cytosol] -> ADP [cytosol] + Glycyl-L-glutamate [cytosol] + H+ [cytosol] + phosphate [cytosol]
   Genes: 264199.4.peg.128 or (264199.4.peg.1412 and 264199.4.peg.1413 and 264199.4.peg.1414 and 264199.4.peg.1416 and 264199.4.peg.1418 and 264199.4.peg.1420) or (264199.4.peg.175 and 264199.4.peg.176 and 264199.4.peg.178 and 264199.4.peg.179 and 264199.4.peg.180 and 264199.4.peg.181 and 264199.4.peg.182 and 264199.4.peg.183 and 264199.4.peg.184 and 264199.4.peg.185) or (264199.4.peg.1793 and 264199.4.peg.1794)
   MetaNetX MNXR66729

52. Transport of Glycylleucine by the Apical Pept1 Amino Acid Transporters
   Glycylleucine [extracellular space] + H+ [extracellular space] -> Glycylleucine [cytosol] + H+ [cytosol]
   Genes: 264199.4.peg.128 or (264199.4.peg.1412 and 264199.4.peg.1413 and 264199.4.peg.1414 and 264199.4.peg.1416 and 264199.4.peg.1418 and 264199.4.peg.1420) or (264199.4.peg.175 and 264199.4.peg.176 and 264199.4.peg.178 and 264199.4.peg.179 and 264199.4.peg.180 and 264199.4.peg.181 and 264199.4.peg.182 and 264199.4.peg.183 and 264199.4.peg.184 and 264199.4.peg.185) or (264199.4.peg.1793 and 264199.4.peg.1794)
   MetaNetX MNXR100350

53. Glycyl-L-methionine transport via ABC system
   ATP [cytosol] + Glycyl-L-methionine [extracellular space] + H2O [cytosol] -> ADP [cytosol] + Glycyl-L-methionine [cytosol] + H+ [cytosol] + phosphate [cytosol]
   Genes: 264199.4.peg.128 or (264199.4.peg.1412 and 264199.4.peg.1413 and 264199.4.peg.1414 and 264199.4.peg.1416 and 264199.4.peg.1418 and 264199.4.peg.1420) or (264199.4.peg.175 and 264199.4.peg.176 and 264199.4.peg.178 and 264199.4.peg.179 and 264199.4.peg.180 and 264199.4.peg.181 and 264199.4.peg.182 and 264199.4.peg.183 and 264199.4.peg.184 and 264199.4.peg.185) or (264199.4.peg.1793 and 264199.4.peg.1794)
   MetaNetX MNXR66730

54. Glycyl-L-phenylalanine transport via ABC system
   ATP [cytosol] + Glycylphenylalanine [extracellular space] + H2O [cytosol] -> ADP [cytosol] + Glycylphenylalanine [cytosol] + H+ [cytosol] + phosphate [cytosol]
   Genes: 264199.4.peg.128 or (264199.4.peg.1412 and 264199.4.peg.1413 and 264199.4.peg.1414 and 264199.4.peg.1416 and 264199.4.peg.1418 and 264199.4.peg.1420) or (264199.4.peg.175 and 264199.4.peg.176 and 264199.4.peg.178 and 264199.4.peg.179 and 264199.4.peg.180 and 264199.4.peg.181 and 264199.4.peg.182 and 264199.4.peg.183 and 264199.4.peg.184 and 264199.4.peg.185) or (264199.4.peg.1793 and 264199.4.peg.1794)
   MetaNetX MNXR29610

55. Glycyl-L-proline transport via ABC system
   ATP [cytosol] + Glycylproline [extracellular space] + H2O [cytosol] -> ADP [cytosol] + Glycylproline [cytosol] + H+ [cytosol] + phosphate [cytosol]
   Genes: 264199.4.peg.128 or (264199.4.peg.1412 and 264199.4.peg.1413 and 264199.4.peg.1414 and 264199.4.peg.1416 and 264199.4.peg.1418 and 264199.4.peg.1420) or (264199.4.peg.175 and 264199.4.peg.176 and 264199.4.peg.178 and 264199.4.peg.179 and 264199.4.peg.180 and 264199.4.peg.181 and 264199.4.peg.182 and 264199.4.peg.183 and 264199.4.peg.184 and 264199.4.peg.185) or (264199.4.peg.1793 and 264199.4.peg.1794)
   MetaNetX MNXR27780

56. Glycyl-L-tyrosine transport via ABC system
   ATP [cytosol] + Glycyl-L-tyrosine [extracellular space] + H2O [cytosol] -> ADP [cytosol] + Glycyl-L-tyrosine [cytosol] + H+ [cytosol] + phosphate [cytosol]
   Genes: 264199.4.peg.128 or (264199.4.peg.1412 and 264199.4.peg.1413 and 264199.4.peg.1414 and 264199.4.peg.1416 and 264199.4.peg.1418 and 264199.4.peg.1420) or (264199.4.peg.175 and 264199.4.peg.176 and 264199.4.peg.178 and 264199.4.peg.179 and 264199.4.peg.180 and 264199.4.peg.181 and 264199.4.peg.182 and 264199.4.peg.183 and 264199.4.peg.184 and 264199.4.peg.185) or (264199.4.peg.1793 and 264199.4.peg.1794)
   MetaNetX MNXR29611

57. H2O Transport via Diffusion
   H2O [extracellular space] <-> H2O [cytosol]
   MetaNetX MNXR98641

58. Mercury (Hg+2) ABC transporter
   ATP [cytosol] + H2O [cytosol] + Hg2+ [cytosol] -> ADP [cytosol] + H+ [cytosol] + Hg2+ [extracellular space] + phosphate [cytosol]
   Genes: 264199.4.peg.778 or 264199.4.peg.836
   MetaNetX MNXR2956

59. L-isoleucine transport via ABC system
   ATP [cytosol] + H2O [cytosol] + L-isoleucine [extracellular space] -> ADP [cytosol] + H+ [cytosol] + L-isoleucine [cytosol] + phosphate [cytosol]
   Genes: 264199.4.367_22.peg or 264199.4.368_23.peg or 264199.4.369_26.peg or 264199.4.370_25.peg or 264199.4.371_24.peg
   MetaNetX MNXR3094

60. L-isoleucine reversible transport via proton symport
   H+ [extracellular space] + L-isoleucine [extracellular space] <-> H+ [cytosol] + L-isoleucine [cytosol]
   Genes: 264199.4.peg.1333
   MetaNetX MNXR3095

61. Transport of L-Isoleucine  via Sodium Symport
   L-isoleucine [extracellular space] + Sodium [extracellular space] -> L-isoleucine [cytosol] + Sodium [cytosol]
   Genes: 264199.4.1333_27.peg
   MetaNetX MNXR100823

62. lactose transport via ABC system (import)
   ATP [cytosol] + H2O [cytosol] + Lactose [extracellular space] -> ADP [cytosol] + H+ [cytosol] + Lactose [cytosol] + phosphate [cytosol]
   MetaNetX MNXR3207

63. L-leucine transport via ABC system
   ATP [cytosol] + H2O [cytosol] + L-leucine [extracellular space] -> ADP [cytosol] + H+ [cytosol] + L-leucine [cytosol] + phosphate [cytosol]
   Genes: 264199.4.367_22.peg or 264199.4.368_23.peg or 264199.4.369_26.peg or 264199.4.370_25.peg or 264199.4.371_24.peg
   MetaNetX MNXR3222

64. L-leucine reversible transport via proton symport
   H+ [extracellular space] + L-leucine [extracellular space] <-> H+ [cytosol] + L-leucine [cytosol]
   Genes: 264199.4.peg.1333
   MetaNetX MNXR3223

65. Transport of L-Leucine via Sodium Symport
   L-leucine [extracellular space] + Sodium [extracellular space] -> L-leucine [cytosol] + Sodium [cytosol]
   Genes: 264199.4.1333_27.peg
   MetaNetX MNXR101056

66. L-lysine reversible transport via proton symport
   H+ [extracellular space] + L-lysine [extracellular space] <-> H+ [cytosol] + L-lysine [cytosol]
   Genes: 264199.4.165_25.peg
   MetaNetX MNXR3355

67. L-Lactate Reversible Transport via Proton Symport
   H+ [extracellular space] + L-lactate [extracellular space] <-> H+ [cytosol] + L-lactate [cytosol]
   MetaNetX MNXR101277

68. maltohexaose transport via ABC system
   ATP [cytosol] + H2O [cytosol] + Maltohexaose [extracellular space] -> ADP [cytosol] + H+ [cytosol] + Maltohexaose [cytosol] + phosphate [cytosol]
   Genes: 264199.4.peg.1008 and 264199.4.peg.1009 and 264199.4.peg.1010 and 264199.4.peg.1011
   MetaNetX MNXR55687

69. Maltotriose transport via ABC system, EC 3.6.3
   ATP [cytosol] + H2O [cytosol] + maltotriose [extracellular space] -> ADP [cytosol] + H+ [cytosol] + maltotriose [cytosol] + phosphate [cytosol]
   Genes: 264199.4.peg.1008 and 264199.4.peg.1009 and 264199.4.peg.1010 and 264199.4.peg.1011
   MetaNetX MNXR55689

70. maltose transport via ABC system, EC 3.6.3.19
   ATP [cytosol] + H2O [cytosol] + Maltose [extracellular space] -> ADP [cytosol] + H+ [cytosol] + Maltose [cytosol] + phosphate [cytosol]
   Genes: 264199.4.peg.1008 and 264199.4.peg.1009 and 264199.4.peg.1010 and 264199.4.peg.1011
   MetaNetX MNXR3403

71. maltose transport via PEP:Pyr PTS
   Maltose [extracellular space] + Phosphoenolpyruvate [cytosol] -> Maltose 6-phosphate [cytosol] + Pyruvate [cytosol]
   Genes: (264199.4.peg.1246 and 264199.4.peg.1247 and 264199.4.peg.197 and 264199.4.peg.198 and 264199.4.peg.199) or (264199.4.peg.1246 and 264199.4.peg.1247 and 264199.4.peg.197 and 264199.4.peg.199)
   MetaNetX MNXR3404

72. mannose transport via ABC transporter
   ATP [cytosol] + H2O [cytosol] + D-Mannose [extracellular space] -> ADP [cytosol] + H+ [cytosol] + D-Mannose [cytosol] + phosphate [cytosol]

73. D-mannose transport via PEP:Pyr PTS
   D-Mannose [extracellular space] + Phosphoenolpyruvate [cytosol] -> D-Mannose 6-phosphate [cytosol] + Pyruvate [cytosol]
   Genes: 264199.4.peg.1246 and 264199.4.peg.1247 and 264199.4.peg.337 and 264199.4.peg.338 and 264199.4.peg.339
   MetaNetX MNXR3429

74. L-methionyl-L-alanine transport via ABC system
   ATP [cytosol] + H2O [cytosol] + L-methionyl-L-alanine [extracellular space] -> ADP [cytosol] + H+ [cytosol] + L-methionyl-L-alanine [cytosol] + phosphate [cytosol]
   Genes: 264199.4.peg.128 or (264199.4.peg.1412 and 264199.4.peg.1413 and 264199.4.peg.1414 and 264199.4.peg.1416 and 264199.4.peg.1418 and 264199.4.peg.1420) or (264199.4.peg.175 and 264199.4.peg.176 and 264199.4.peg.178 and 264199.4.peg.179 and 264199.4.peg.180 and 264199.4.peg.181 and 264199.4.peg.182 and 264199.4.peg.183 and 264199.4.peg.184 and 264199.4.peg.185) or (264199.4.peg.1793 and 264199.4.peg.1794)
   MetaNetX MNXR79907

75. D-methionine transport via ABC system
   ATP [cytosol] + H2O [cytosol] + D-Methionine [extracellular space] -> ADP [cytosol] + H+ [cytosol] + D-Methionine [cytosol] + phosphate [cytosol]
   Genes: (264199.4.peg.1607 and 264199.4.peg.308) or (264199.4.peg.303 and 264199.4.peg.308)
   MetaNetX MNXR3489

76. L-methionine S-oxide transport via ABC system
   ATP [cytosol] + H2O [cytosol] + L-Methionine Sulfoxide [extracellular space] -> ADP [cytosol] + H+ [cytosol] + L-Methionine Sulfoxide [cytosol] + phosphate [cytosol]
   Genes: (264199.4.peg.1607 and 264199.4.peg.308) or (264199.4.peg.303 and 264199.4.peg.308)
   MetaNetX MNXR3496

77. L-methionine R-oxide transport via ABC system
   ATP [cytosol] + H2O [cytosol] + L-methionine-R-sulfoxide [extracellular space] -> ADP [cytosol] + H+ [cytosol] + L-methionine-R-sulfoxide [cytosol] + phosphate [cytosol]
   Genes: (264199.4.peg.1607 and 264199.4.peg.308) or (264199.4.peg.303 and 264199.4.peg.308)
   MetaNetX MNXR27805

78. L-methionine transport via ABC system
   ATP [cytosol] + H2O [cytosol] + L-methionine [extracellular space] -> ADP [cytosol] + H+ [cytosol] + L-methionine [cytosol] + phosphate [cytosol]
   Genes: 264199.4.1607_25.peg or 264199.4.209_23.peg or 264199.4.307_23.peg or 264199.4.312_26.peg or 264199.4.313_26.peg or 264199.4.314_27.peg or 264199.4.315_27.peg or 264199.4.316_28.peg or 264199.4.317_28.peg or 264199.4.318_28.peg
   MetaNetX MNXR3503

79. manganese transport in via proton symport
   H+ [extracellular space] + Mn2+ [extracellular space] -> H+ [cytosol] + Mn2+ [cytosol]
   Genes: 264199.4.peg.690
   MetaNetX MNXR69476

80. Transport of Thf, Extracellular
   5-Methyltetrahydrofolate [cytosol] -> 5-Methyltetrahydrofolate [extracellular space]

81. Nicotinic acid transport in via ABC transporter
   ATP [cytosol] + H2O [cytosol] + Nicotinate [extracellular space] -> ADP [cytosol] + H+ [cytosol] + Nicotinate [cytosol] + phosphate [cytosol]
   Genes: 264199.4.885.peg

82. Sodium Proton Antiporter (H:Na Is 1:1)
   H+ [extracellular space] + Sodium [cytosol] <-> H+ [cytosol] + Sodium [extracellular space]
   Genes: 264199.4.peg.1619 or 264199.4.peg.1619
   MetaNetX MNXR101803

83. Transport of Ammonium ion, EC 3.2.1.18
   Ammonium [extracellular space] <-> Ammonium [cytosol]
   MetaNetX MNXR82602

84. O2 Transport (Diffusion)
   O2 [extracellular space] <-> O2 [cytosol]
   MetaNetX MNXR102090

85. Lead (Pb+2) ABC transporter
   ATP [cytosol] + H2O [cytosol] + Lead [cytosol] -> ADP [cytosol] + H+ [cytosol] + Lead [extracellular space] + phosphate [cytosol]
   Genes: 264199.4.peg.778 or 264199.4.peg.836
   MetaNetX MNXR94339

86. L-phenylalanine reversible transport via proton symport
   H+ [extracellular space] + L-phenylalanine [extracellular space] <-> H+ [cytosol] + L-phenylalanine [cytosol]
   MetaNetX MNXR29122

87. phosphate transport via ABC system, EC 3.6.3.27
   ATP [cytosol] + H2O [cytosol] + phosphate [extracellular space] -> ADP [cytosol] + H+ [cytosol] + 2 phosphate [cytosol]
   Genes: 264199.4.peg.993 and 264199.4.peg.994 and 264199.4.peg.995 and 264199.4.peg.996 and 264199.4.peg.997
   MetaNetX MNXR4293

88. Pantothenate transport via ECF transporter
   ATP [cytosol] + H2O [cytosol] + (R)-Pantothenate [extracellular space] -> ADP [cytosol] + H+ [cytosol] + phosphate [cytosol] + (R)-Pantothenate [cytosol]
   Genes: 264199.4.784.peg

89. L-proline transport via ABC system
   ATP [cytosol] + H2O [cytosol] + L-proline [extracellular space] -> ADP [cytosol] + H+ [cytosol] + phosphate [cytosol] + L-proline [cytosol]
   Genes: 264199.4.peg.1293 and 264199.4.peg.1294 and 264199.4.peg.1295 and 264199.4.peg.1296
   MetaNetX MNXR4453

90. Pyridoxamine transport via ECF transporter
   ATP [cytosol] + H2O [cytosol] + Pyridoxamine [extracellular space] -> ADP [cytosol] + H+ [cytosol] + phosphate [cytosol] + Pyridoxamine [cytosol]

91. Transport of Pyridoxamine via Diffusion
   Pyridoxamine [extracellular space] <-> Pyridoxamine [cytosol]
   MetaNetX MNXR103358

92. Pyridoxine transport via ECF transporter
   ATP [cytosol] + H2O [cytosol] + Pyridoxine [extracellular space] -> ADP [cytosol] + H+ [cytosol] + phosphate [cytosol] + Pyridoxine [cytosol]
   Genes: 264199.4.126_18.peg or 264199.4.1266_17.peg or 264199.4.1267_17.peg or 264199.4.1269_18.peg

93. Transport of Pyridoxine via Diffusion
   Pyridoxine [extracellular space] <-> Pyridoxine [cytosol]
   MetaNetX MNXR103364

94. Transport of Pyridoxal
   Pyridoxal [extracellular space] <-> Pyridoxal [cytosol]
   MetaNetX MNXR103370

95. riboflavin transport in via proton symport reversible
   H+ [extracellular space] + Riboflavin [extracellular space] <-> H+ [cytosol] + Riboflavin [cytosol]
   Genes: 264199.4.peg.275
   MetaNetX MNXR4624

96. Riboflavin Transport (ATP Dependent)
   ATP [cytosol] + H2O [cytosol] + Riboflavin [extracellular space] -> ADP [cytosol] + H+ [cytosol] + phosphate [cytosol] + Riboflavin [cytosol]
   Genes: 264199.4.275.peg
   MetaNetX MNXR104031

97. salicin transport via PEP:Pyr PTS
   Phosphoenolpyruvate [cytosol] + Salicin [extracellular space] -> Pyruvate [cytosol] + Salicin 6-phosphate [cytosol]
   Genes: 264199.4.peg.1246 and 264199.4.peg.1247 and 264199.4.peg.516 and 264199.4.peg.517 and 264199.4.peg.518
   MetaNetX MNXR55898

98. sulfate transport in via proton symport
   H+ [extracellular space] + sulfate [extracellular space] <-> H+ [cytosol] + sulfate [cytosol]
   MetaNetX MNXR4870

99. spermidine transport via ABC system, EC 3.6.3.31
   ATP [cytosol] + H2O [cytosol] + Spermidine [extracellular space] -> ADP [cytosol] + H+ [cytosol] + phosphate [cytosol] + Spermidine [cytosol]
   Genes: 264199.4.peg.1505 and 264199.4.peg.1506 and 264199.4.peg.1507 and 264199.4.peg.1508
   MetaNetX MNXR29075

100. Succinate transport via diffusion
   Succinate [cytosol] <-> Succinate [extracellular space]

101. sucrose transport via PEP:Pyr PTS, EC 2.7.1.69
   Phosphoenolpyruvate [cytosol] + Sucrose [extracellular space] -> Pyruvate [cytosol] + Sucrose 6-phosphate [cytosol]
   Genes: 264199.4.peg.1246 and 264199.4.peg.1247 and 264199.4.peg.1709
   MetaNetX MNXR4963

102. Tetrahydrofolate secretion
   5,6,7,8-Tetrahydrofolate [cytosol] -> 5,6,7,8-Tetrahydrofolate [extracellular space]

103. Thymidine transport reversible
   Thymidine [extracellular space] <-> Thymidine [cytosol]

104. trehalose transport via PEP:Pyr PTS, EC 2.7.1.69
   Phosphoenolpyruvate [cytosol] + Trehalose [extracellular space] -> Pyruvate [cytosol] + alpha,alpha-Trehalose 6-phosphate [cytosol]
   Genes: (264199.4.peg.1246 and 264199.4.peg.1247 and 264199.4.peg.1874 and 264199.4.peg.1875) or (264199.4.peg.1246 and 264199.4.peg.1247 and 264199.4.peg.1874 and 264199.4.peg.1875)
   MetaNetX MNXR5126

105. uracil transport in via proton symport
   H+ [extracellular space] + uracil [extracellular space] -> H+ [cytosol] + uracil [cytosol]
   Genes: 264199.4.peg.528

106. Urea Transport via Facilitate Diffusion
   Urea [extracellular space] <-> Urea [cytosol]
   Genes: 264199.4.peg.286
   MetaNetX MNXR105156

107. L-valine transport via ABC system
   ATP [cytosol] + H2O [cytosol] + L-valine [extracellular space] -> ADP [cytosol] + H+ [cytosol] + phosphate [cytosol] + L-valine [cytosol]
   Genes: 264199.4.367_22.peg or 264199.4.368_23.peg or 264199.4.369_26.peg or 264199.4.370_25.peg or 264199.4.371_24.peg
   MetaNetX MNXR5322

108. L-valine reversible transport via proton symport
   H+ [extracellular space] + L-valine [extracellular space] <-> H+ [cytosol] + L-valine [cytosol]
   Genes: 264199.4.peg.1333
   MetaNetX MNXR5323

109. L-Valine Transport in via Sodium Symport
   Sodium [extracellular space] + L-valine [extracellular space] -> Sodium [cytosol] + L-valine [cytosol]
   Genes: 264199.4.1333_27.peg
   MetaNetX MNXR105189

110. xanthine transport in via proton symport
   H+ [extracellular space] + Xanthine [extracellular space] -> H+ [cytosol] + Xanthine [cytosol]
   Genes: 264199.4.1327.peg or 264199.4.1328.peg

111. Major Facilitator(MFS) TCDB:2.A.1.14.6
   Chloride [extracellular space] <-> Chloride [cytosol]
   Genes: 264199.4.peg.1094
   MetaNetX MNXR1218

112. 7-Aminoclonazepam transport, reversible, hypothetical reaction
   7-Aminoclonazepam [extracellular space] <-> 7-Aminoclonazepam [cytosol]

113. 7-Amino Nitrozepam transport, reversible, hypothetical reaction
   7-Amino Nitrozepam [extracellular space] <-> 7-Amino Nitrozepam [cytosol]

114. Chloramphenicol transport, reversible, hypothetical reaction
   Chloramphenicol [extracellular space] <-> Chloramphenicol [cytosol]

115. Clonazepam transport, reversible, hypothetical reaction
   Clonazepam [extracellular space] <-> Clonazepam [cytosol]

116. Nitrosochloramphenicol transport, reversible, hypothetical reaction
   Nitrosochloramphenicol [extracellular space] <-> Nitrosochloramphenicol [cytosol]

117. Nitrazepam transport, reversible, hypothetical reaction
   Nitrazepam, Benzalin, Neozepam [extracellular space] <-> Nitrazepam, Benzalin, Neozepam [cytosol]

118. Copper transport via ABC system, EC 3.6.3.4
   ATP [cytosol] + Cu2+ [extracellular space] + H2O [cytosol] -> ADP [cytosol] + Cu2+ [cytosol] + H+ [cytosol] + phosphate [cytosol]
   Genes: 264199.4.peg.778 or 264199.4.peg.836
   MetaNetX MNXR19990

119. Copper export via ATPase, EC 3.6.3, 3.6.3.4
   ATP [cytosol] + Cu2+ [cytosol] + H2O [cytosol] -> ADP [cytosol] + Cu2+ [extracellular space] + H+ [cytosol] + phosphate [cytosol]
   Genes: 264199.4.peg.778 or 264199.4.peg.836
   MetaNetX MNXR19990

120. Transport of L-Histidine by Y+ Transporter
   L-histidine [cytosol] <-> L-histidine [extracellular space]
   Genes: 264199.4.513_16.peg

121. L histidine transport in via proton symport
   H+ [extracellular space] + L-histidine [extracellular space] -> H+ [cytosol] + L-histidine [cytosol]

122. magnesium transport via ABC system, EC 3.6.3.2
   ATP [cytosol] + H2O [cytosol] + magnesium [extracellular space] -> ADP [cytosol] + H+ [cytosol] + magnesium [cytosol] + phosphate [cytosol]
   MetaNetX MNXR3513

123. magnesium transport in/out via permease (no H+)
   magnesium [cytosol] <-> magnesium [extracellular space]
   Genes: 264199.4.peg.1540 or 264199.4.peg.1725
   MetaNetX MNXR3516

124. Putrescine-ABC transport, EC 3.6.3.31
   ATP [cytosol] + H2O [cytosol] + Putrescine [extracellular space] -> ADP [cytosol] + H+ [cytosol] + phosphate [cytosol] + Putrescine [cytosol]
   Genes: 264199.4.peg.1505 and 264199.4.peg.1506 and 264199.4.peg.1507 and 264199.4.peg.1508
   MetaNetX MNXR29076

125. putrescine excretion (cytosol to extracellular)
   Putrescine [cytosol] -> Putrescine [extracellular space]

126. thiamine transport via ABC system
   ATP [cytosol] + H2O [cytosol] + Thiamin [extracellular space] -> ADP [cytosol] + H+ [cytosol] + phosphate [cytosol] + Thiamin [cytosol]
   Genes: 264199.4.1542.peg
   MetaNetX MNXR5051

127. Thiamine export via diffusion
   Thiamin [cytosol] -> Thiamin [extracellular space]

Genes: 264199.4.724_58.peg, 264199.4.peg.128, 264199.4.peg.1412, 264199.4.peg.1413, 264199.4.peg.1414, 264199.4.peg.1416, 264199.4.peg.1418, 264199.4.peg.1420, 264199.4.peg.175, 264199.4.peg.176, 264199.4.peg.178, 264199.4.peg.179, 264199.4.peg.180, 264199.4.peg.181, 264199.4.peg.182, 264199.4.peg.183, 264199.4.peg.184, 264199.4.peg.185, 264199.4.peg.1793, 264199.4.peg.1794, 264199.4.peg.1246, 264199.4.peg.1247, 264199.4.peg.516, 264199.4.peg.517, 264199.4.peg.518, 264199.4.166_30.peg, 264199.4.peg.590, 264199.4.1292_16.peg, 264199.4.peg.778, 264199.4.peg.836, 264199.4.peg.926, 264199.4.peg.1540, 264199.4.peg.1725, 264199.4.1629_20.peg, 264199.4.1630_19.peg, 264199.4.297_19.peg, 264199.4.302_19.peg, 264199.4.807_25.peg, 264199.4.peg.616, 264199.4.peg.1016, 264199.4.peg.1017, 264199.4.peg.1019, 264199.4.peg.407, 264199.4.peg.408, 264199.4.peg.409, 264199.4.peg.410, 264199.4.peg.197, 264199.4.peg.198, 264199.4.peg.199, 264199.4.1467_26_26_25.peg, 264199.4.1468_24.peg, 264199.4.peg.1293, 264199.4.peg.1294, 264199.4.peg.1295, 264199.4.peg.1296, 264199.4.513_16.peg, 264199.4.367_22.peg, 264199.4.368_23.peg, 264199.4.369_26.peg, 264199.4.370_25.peg, 264199.4.371_24.peg, 264199.4.peg.1333, 264199.4.1333_27.peg, 264199.4.peg.271, 264199.4.peg.272, 264199.4.peg.321, 264199.4.peg.322, 264199.4.165_25.peg, 264199.4.peg.1008, 264199.4.peg.1009, 264199.4.peg.1010, 264199.4.peg.1011, 264199.4.peg.337, 264199.4.peg.338, 264199.4.peg.339, 264199.4.peg.1607, 264199.4.peg.308, 264199.4.peg.303, 264199.4.1607_25.peg, 264199.4.209_23.peg, 264199.4.307_23.peg, 264199.4.312_26.peg, 264199.4.313_26.peg, 264199.4.314_27.peg, 264199.4.315_27.peg, 264199.4.316_28.peg, 264199.4.317_28.peg, 264199.4.318_28.peg, 264199.4.peg.690, 264199.4.885.peg, 264199.4.peg.1619, 264199.4.peg.993, 264199.4.peg.994, 264199.4.peg.995, 264199.4.peg.996, 264199.4.peg.997, 264199.4.784.peg, 264199.4.peg.1505, 264199.4.peg.1506, 264199.4.peg.1507, 264199.4.peg.1508, 264199.4.126_18.peg, 264199.4.1266_17.peg, 264199.4.1267_17.peg, 264199.4.1269_18.peg, 264199.4.peg.275, 264199.4.275.peg, 264199.4.peg.1709, 264199.4.1542.peg, 264199.4.peg.1874, 264199.4.peg.1875, 264199.4.peg.528, 264199.4.peg.286, 264199.4.1327.peg, 264199.4.1328.peg, 264199.4.peg.193, 264199.4.peg.194, 264199.4.peg.1094

Subsystem: Transport, extracellular